Nicotinate and nicotinamide metabolism in Methylophaga nitratireducenticrescens
Subsystem of KBase model GCF_000260985.3, a genome-scale metabolic model of Methylophaga nitratireducenticrescens. It holds 10 reactions and 7 genes.
The model file names no subsystems; reactions are grouped by the subsystem or pathway that their identifiers have in BiGG, VMH, KEGG or MetaCyc, so a group may be only a fragment of its pathway.

1. Nicotinamide ribonucleotide phosphohydrolase (rxn01670_c0), EC 3.1.3.5
   H2O + Nicotinamide ribonucleotide => Phosphate + N-Ribosylnicotinamide  (cytosol)
   Genes: Q7A_RS09830

2. ATP:NAD+ 2'-phosphotransferase (rxn00077_c0), EC 2.7.1.23
   ATP + NAD <=> NADP + ADP + H+  (cytosol)
   Genes: Q7A_RS12470

3. L-aspartate:oxygen oxidoreductase (rxn00338_c0), EC 1.4.3.16
   O2 + L-Aspartate => H2O2 + H+ + Iminoaspartate  (cytosol)
   Genes: Q7A_RS06610

4. glycerone phosphate:iminosuccinate alkyltransferase (cyclizing) (rxn02988_c0), EC 2.5.1.72
   Glycerone-phosphate + Iminoaspartate => 2 H2O + Phosphate + Quinolinate  (cytosol)
   Genes: Q7A_RS02980

5. Nicotinate-nucleotide:pyrophosphate phosphoribosyltransferase (carboxylating) (rxn02402_c0), EC 2.4.2.19
   H+ + PRPP + Quinolinate => CO2 + PPi + Nicotinate ribonucleotide  (cytosol)
   Genes: Q7A_RS07410

6. Nicotinate D-ribonucleotide phosphohydrolase (rxn02400_c0), EC 3.1.3.5
   H2O + Nicotinate ribonucleotide => Phosphate + Nicotinate D-ribonucleoside  (cytosol)
   Genes: Q7A_RS09830

7. ATP:nicotinamide-nucleotide adenylyltransferase (rxn02155_c0), EC 2.7.7.1, 2.7.7.18
   ATP + Nicotinate ribonucleotide <=> PPi + Deamido-NAD  (cytosol)
   Genes: Q7A_RS06195

8. Deamido-NAD+:L-glutamine amido-ligase (AMP-forming) (rxn00190_c0), EC 6.3.5.1
   H2O + ATP + L-Glutamine + Deamido-NAD => NAD + PPi + AMP + L-Glutamate + 2 H+  (cytosol)
   Genes: Q7A_RS06550

9. deamido-NAD+:ammonia ligase (AMP-forming) (rxn00138_c0), EC 6.3.1.5, 6.3.5.1
   ATP + NH3 + Deamido-NAD => NAD + PPi + AMP + 2 H+  (cytosol)
   Genes: Q7A_RS06550

10. Nicotinate D-ribonucleotide:diphosphate phosphoribosyltransferase (rxn01265_c0), EC 2.4.2.11
   PRPP + Niacin => PPi + Nicotinate ribonucleotide  (cytosol)

Genes: Q7A_RS02980, Q7A_RS09830, Q7A_RS06550, Q7A_RS07410, Q7A_RS06195, Q7A_RS12470, Q7A_RS06610